One subsystem of KBase model GCF_000767615.3, a genome-scale metabolic model of Pandoraea pnomenusa: 9 reactions and 6 genes.
The model file names no subsystems; reactions are grouped by the subsystem or pathway that their identifiers have in BiGG, VMH, KEGG or MetaCyc, so a group may be only a fragment of its pathway.

1. L-2-Aminoadipate:2-oxoglutarate aminotransferase, EC 2.6.1.39
   2-Oxoglutarate + L-2-Aminoadipate <=> L-Glutamate + 2-Oxoadipate  (cytosol)
   Genes: LV28_RS39660

2. rxn03012, EC 3.5.99.-
   L-2-Amino-6-oxopimelate => H2O + H+ + tetrahydrodipicolinate  (cytosol)

3. Succinyl-CoA:2,3,4,5-tetrahydropyridine-2,6-dicarboxylate N-succinyltransferase, EC 2.3.1.117
   CoA + N-Succinyl-L-2-amino-6-oxopimelate => H2O + Succinyl-CoA + tetrahydrodipicolinate  (cytosol)
   Genes: LV28_RS37250

4. N-Succinyl-LL-2,6-diaminoheptanedioate amidohydrolase, EC 3.5.1.18
   H2O + N-Succinyl-L-2,6-diaminopimelate <=> Succinate + LL-2,6-Diaminopimelate  (cytosol)
   Genes: LV28_RS37260

5. LL-2,6-Diaminoheptanedioate 2-epimerase, EC 5.1.1.7
   LL-2,6-Diaminopimelate <=> meso-2,6-Diaminopimelate  (cytosol)
   Genes: LV28_RS47285

6. UDP-N-acetylmuramoyl-L-alanyl-D-glutamate:(L)-meso-2,6-diaminoheptanedioate gamma-ligase (ADP-forming), EC 6.3.2.13
   ATP + meso-2,6-Diaminopimelate + UDP-N-acetylmuramoyl-L-alanyl-D-glutamate => ADP + Phosphate + H+ + UDP-N-acetylmuramoyl-L-alanyl-D-gamma-glutamyl-meso-2-6-diaminopimelate  (cytosol)
   Genes: LV28_RS27035

7. UDP-N-acetylmuramoyl-L-alanyl-D-glutamyl-meso-2,6-diaminoheptanedioate:D-alanyl-D-alanine ligase(ADP-forming), EC 6.3.2.10, 6.3.2.15
   ATP + Ala-Ala + UDP-N-acetylmuramoyl-L-alanyl-D-gamma-glutamyl-meso-2-6-diaminopimelate => ADP + Phosphate + H+ + UDP-N-acetylmuramoyl-L-alanyl-D-glutamyl-6-carboxy-L-lysyl-D-alanyl- D-alanine  (cytosol)

8. meso-2,6-diaminoheptanedioate carboxy-lyase (L-lysine-forming), EC 4.1.1.20
   H+ + meso-2,6-Diaminopimelate => CO2 + L-Lysine  (cytosol)
   Genes: LV28_RS25805

9. 2,3,4,5-Tetrahydrodipicolinate:NADP+ oxidoreductase, EC 1.3.1.26
   NADPH + H+ + Dihydrodipicolinate => NADP + tetrahydrodipicolinate  (cytosol)

Genes: LV28_RS47285, LV28_RS39660, LV28_RS27035, LV28_RS25805, LV28_RS37250, LV28_RS37260

Subsystem: Lysine biosynthesis